Glutathione metabolism in Yersinia pseudotuberculosis B 7195
Subsystem of AGORA2 Yersinia pseudotuberculosis B 7195, a genome-scale metabolic model of Yersinia pseudotuberculosis B 7195, version 2.01. It holds 13 reactions and 24 genes.

1. (5-Glutamyl)-peptide:amino-acid 5-glutamyltransferase, EC 2.3.2.2
   L-3-Cyanoalanine + L-glutamate + H+ ⇌ gamma-Glutamyl-beta-cyanoalanine + H2O  (cytosol)
   Genes: QZ51_RS01110

2. (5-Glutamyl)-peptide:amino-acid 5-glutamyltransferase, EC 2.3.2.2
   L-3-Cyanoalanine + L-glutamate + 2 H+ → gamma-Glutamyl-3-aminopropiononitrile + CO2 + H2O  (cytosol)
   Genes: QZ51_RS01110

3. Alanyl Aminopeptidase (Cys-Gly), EC 3.4.11.1, 3.4.11.2, 3.4.11.23, 3.4.13.-, 3.4.13.18
   L-cysteinylglycine + H2O → L-cysteine + Glycine  (cytosol)
   Genes: (map [WP_002209416.1] or QZ51_RS05695 or QZ51_RS17895) or QZ51_RS05875 or (QZ51_RS01135 or QZ51_RS13250) or QZ51_RS02340 or QZ51_RS01250 or (QZ51_RS08860 or pepB [WP_011192810.1]) or pip [WP_011192157.1]

4. Gamma-Glutamylcysteine Synthetase, EC 6.3.2.2
   ATP + L-cysteine + L-glutamate → ADP + gamma-L-Glutamyl-L-cysteine + H+ + phosphate  (cytosol)
   Genes: WP_011191809.1 or QZ51_RS12490

5. Glutathione Synthetase, EC 6.3.2.3
   ATP + gamma-L-Glutamyl-L-cysteine + Glycine → ADP + Reduced glutathione + H+ + phosphate  (cytosol)
   Genes: QZ51_RS06040

6. glutathione:NADP+ oxidoreductase (CoA-acylating)
   CoA + Reduced glutathione + NADP+ ⇌ CoA-glutathione + NADPH  (cytosol)
   Genes: WP_011192739.1 or QZ51_RS01150

7. Glutathione: 15-HPETE oxidoreductase
   15(S)-HPETE(1-) + 2 Reduced glutathione ⇌ Oxidized glutathione + H2O + (15S)-15-Hydroxy-5,8,11-cis-13-trans-eicosatetraenoate  (cytosol)
   Genes: QZ51_RS06600 or WP_032466462.1

8. glutathione disulfide reductase, EC 1.8.1.7
   2 Reduced glutathione + NADP+ ⇌ Oxidized glutathione + H+ + NADPH  (cytosol)
   Genes: QZ51_RS07240

9. Glutathione Peroxidase, EC 1.11.1.9
   2 Reduced glutathione + Hydrogen peroxide → Oxidized glutathione + 2 H2O  (cytosol)
   Genes: (WP_032466462.1 or QZ51_RS06600) or (QZ51_RS06600 or WP_032466462.1)

10. Glutathione:poly(4-glutamyl-cysteinyl)glycine 4-glutamylcysteinyltransferase
   (gamma-Glutamylcysteine)n-glycine + Reduced glutathione ⇌ [Glu(-Cys)]n+1-Gly + Glycine  (cytosol)
   Genes: WP_011191858.1

11. (5-L-Glutamyl)-L-Amino-Acid 5-Glutamyltransferase (Cyclizing), EC 2.3.2.4
   gamma-L-Glutamyl-L-cysteine → 5-oxoprolinate + L-cysteine  (cytosol)
   Genes: EL213_RS18415 [WP_002210168.1]

12. Gamma-glutamyltransferase, EC 2.3.2.2
   L-cysteinylglycine + L-glutamate → Reduced glutathione + H2O  (cytosol)
   Genes: QZ51_RS01110

13. trypanothione:hydroperoxide oxidoreductase
   N1,N8-Bis(glutathionyl)spermidine + Hydroperoxide ⇌ H2O + ROH + Trypanothione disulfide  (cytosol)
   Genes: bcp [WP_011192766.1] or EL213_RS15650 [WP_002208675.1]

Genes: QZ51_RS01110, map, QZ51_RS05695, QZ51_RS17895, QZ51_RS05875, QZ51_RS01135, QZ51_RS13250, QZ51_RS02340, QZ51_RS01250, QZ51_RS08860, pepB, pip, WP_011192739.1, QZ51_RS01150, WP_011191809.1, QZ51_RS12490, QZ51_RS06600, WP_032466462.1, QZ51_RS07240, QZ51_RS06040, WP_011191858.1, bcp, EL213_RS15650, EL213_RS18415